Lysine metabolism in Weissella cibaria KACC 11862
Subsystem of AGORA 1.03 Weissella cibaria KACC 11862, a genome-scale metabolic model of Weissella cibaria KACC 11862. It holds 4 reactions and 4 genes.

reaction | equation | compartment | EC | gene rule | PMID
Lysine biosynthesis AAA pathway 2/AcetylCoA to Lysine | N2-Acetyl-L-aminoadipyl-delta-phosphate + NADPH => N2-Acetyl-L-aminoadipate semialdehyde + NADP+ + phosphate | cytosol | - | g.28337.CDS.1779 | -
N-acetyl-L,L-diaminopimelate deacetylase | H2O + N6-Acetyl-LL-2,6-diaminoheptanedioate <=> LL-2,6-Diaminoheptanedioate + acetate | cytosol | 3.5.1.47 | g.28337.CDS.1474 or g.28337.CDS.444 | -
diaminopimelate decarboxylase | meso-2,6-Diaminoheptanedioate + H+ => CO2 + L-lysinium(1+) | cytosol | 4.1.1.20 | g.28337.CDS.1718 | -
L-2-Amino-6-oxopimelate conversion to 2,3,4,5-Tetrahydrodipicolinate (spontaneous) | L-2-Amino-6-oxopimelate => H2O + H+ + 2,3,4,5-Tetrahydrodipicolinate | cytosol | - | unknown gene | -

Genes: g.28337.CDS.1779, g.28337.CDS.1474, g.28337.CDS.444, g.28337.CDS.1718